iLca12A_640 (Fxe/biomodels): Choline and Betaine Uptake and Betaine Biosynthesis
Organism: an organism or community that the file does not name
6 reactions and 11 genes.

1. Carnitine-ABC transport (rxn05180)
   H2O [cytoplasm] + ATP [cytoplasm] + Carnitine [extracellular] => ADP [cytoplasm] + Phosphate [cytoplasm] + H+ [cytoplasm] + Carnitine [cytoplasm]
   Genes: peg1065 and peg1066 and peg1067 and peg1068

2. Betaine-ABC transport (rxn05181), EC 3.A.1.12.-
   H2O [cytoplasm] + ATP [cytoplasm] + BET [extracellular] => ADP [cytoplasm] + Phosphate [cytoplasm] + H+ [cytoplasm] + BET [cytoplasm]
   Genes: (peg2726 and peg2727) or (peg317 and peg318) or (peg732 and peg733 and peg734)

3. Choline ABC transport (rxn05184)
   H2O [cytoplasm] + ATP [cytoplasm] + Choline sulfate [extracellular] => ADP [cytoplasm] + Phosphate [cytoplasm] + H+ [cytoplasm] + Choline sulfate [cytoplasm]
   Genes: peg1065 and peg1066 and peg1067 and peg1068

4. Crotono-betaine ABC transport (rxn05192)
   H2O [cytoplasm] + ATP [cytoplasm] + crotonobetaine [extracellular] => ADP [cytoplasm] + Phosphate [cytoplasm] + H+ [cytoplasm] + crotonobetaine [cytoplasm]
   Genes: peg732 and peg733 and peg734

5. Butyro-betaine ABC transport (rxn05193)
   H2O [cytoplasm] + ATP [cytoplasm] + Butyro-betaine [extracellular] => ADP [cytoplasm] + Phosphate [cytoplasm] + H+ [cytoplasm] + Butyro-betaine [cytoplasm]
   Genes: peg732 and peg733 and peg734

6. arsenobetaine transport in via ABC system (rxn05504)
   H2O [cytoplasm] + ATP [cytoplasm] + ARSENOBETAINE [extracellular] => ADP [cytoplasm] + Phosphate [cytoplasm] + H+ [cytoplasm] + ARSENOBETAINE [cytoplasm]
   Genes: peg732 and peg733 and peg734

Genes: peg1065, peg1066, peg1067, peg1068, peg2726, peg2727, peg317, peg318, peg732, peg733, peg734